AGORA2 Bacillus cereus VDM034: Vitamin B2 metabolism
Organism: Bacillus cereus VDM034
13 reactions and 17 genes.

- D-ribulose 5-phosphate(2-) → 3,4-dihydroxy-2-butanone 4-phosphate + Formate + H+ in the cytosol. 3,4-Dihydroxy-2-butanone-4-phosphate synthase (EC 4.1.99.12), encoded by 1053248.3.3462_6.peg.
- 4-(1-D-Ribitylamino)-5-aminouracil + 3,4-dihydroxy-2-butanone 4-phosphate → 6,7-Dimethyl-8-(1-D-ribityl)lumazine + 2 H2O + phosphate in the cytosol. riboflavin synthase (EC 2.5.1.9), encoded by 1053248.3.3463_8.peg.
- 2 6,7-Dimethyl-8-(1-D-ribityl)lumazine → 4-(1-D-Ribitylamino)-5-aminouracil + Riboflavin in the cytosol. riboflavin synthase (EC 2.5.1.9), encoded by 1053248.3.3461_10.peg.
- ATP + Riboflavin → ADP + FMN + H+ in the cytosol. Riboflavin Kinase (EC 2.7.1.26), encoded by 1053248.3.3151_17_19.peg.
- ATP + FMN + H+ → FAD + Diphosphate in the cytosol. FMN Adenylyltransferase (EC 2.7.7.2), encoded by 1053248.3.3151_17_19.peg.
- 2,5-Diamino-6-(ribosylamino)-4-(3H)-pyrimidinone 5-phosphate + H2O + H+ → 5-Amino-6-(5-phosphoribosylamino)uracil + Ammonium in the cytosol. diaminohydroxyphosphoribosylaminopryrimidine deaminase (25drapp) (EC 3.5.4.26), encoded by 1053248.3.3460_2_5.peg.
- 5-Amino-6-(5-phosphoribosylamino)uracil + H+ + NADPH → 5-Amino-6-(5-phosphoribitylamino)uracil + NADP+ in the cytosol. 5-amino-6-(5-phosphoribosylamino)uracil reductase (EC 1.1.1.193), encoded by 1053248.3.3460_2_5.peg.
- 5-Amino-6-(5-phosphoribitylamino)uracil + H2O → 4-(1-D-Ribitylamino)-5-aminouracil + phosphate in the cytosol. pyrimidine phosphatase (EC 3.1.3.-), no gene assigned.
- 4 Fe2+ + 4 H+ + O2 → 4 Fe3+ + 2 H2O in the cytosol. Ferroxidase (EC 1.16.3.1), encoded by IKO_RS21260 or IKO_RS07145.
- GTP + 3 H2O → 2,5-Diamino-6-hydroxy-4-(5-phosphoribosylamino)-pyrimidine + Formate + 2 H+ + Diphosphate in the cytosol. GTP cyclohydrolase II (EC 3.5.4.25), encoded by 1053248.3.3462_6.peg.
- 2,5-Diamino-6-hydroxy-4-(5-phosphoribosylamino)-pyrimidine + H2O + H+ → 5-Amino-6-(5-phosphoribosylamino)uracil + Ammonium in the cytosol. diaminohydroxyphosphoribosylaminopyrimidine deaminase (EC 3.5.4.26), encoded by IKO_RS16740 and IKO_RS16740.
- ATP + GTP → AMP + Guanosine 3-diphosphate 5-triphosphate + H+ in the cytosol. GTP diphosphokinase (EC 2.7.6.5), encoded by IKO_RS18210 or (WP_002125951.1 or WP_002167636.1 or WP_002190717.1 or WP_002035103.1 or IKO_RS17910 or IKO_RS03430 or IKO_RS09025).
- H2O + NMN → phosphate + N-Ribosylnicotinamide in the cytosol. 5-Nucleotidase (dTMP) (EC 3.1.3.35, 3.1.3.5, 3.1.3.89), encoded by IKO_RS16690.

Genes: 1053248.3.3460_2_5.peg, 1053248.3.3462_6.peg, IKO_RS16740, IKO_RS21260, IKO_RS07145, 1053248.3.3151_17_19.peg, IKO_RS18210, WP_002125951.1, WP_002167636.1, WP_002190717.1, WP_002035103.1, IKO_RS17910, IKO_RS03430, IKO_RS09025, IKO_RS16690, 1053248.3.3463_8.peg, 1053248.3.3461_10.peg